Peptidoglycan biosynthesis in Leadbetterella byssophila DSM 17132
Subsystem of KBase model GCF_000166395.1, a genome-scale metabolic model of Leadbetterella byssophila DSM 17132. It holds 5 reactions and 3 genes.
The model file names no subsystems; reactions are grouped by the subsystem or pathway that their identifiers have in BiGG, VMH, KEGG or MetaCyc, so a group may be only a fragment of its pathway.

1. Undecaprenyl-diphosphate phosphohydrolase, EC 3.6.1.27
   H2O + Bactoprenyl diphosphate -> Phosphate + 2 H+ + Undecaprenylphosphate  (cytosol)
   Genes: LBYS_RS00315
   KEGG R05627

2. UDPMurAc(oyl-L-Ala-D-gamma-Glu-L-Lys-D-Ala-D-Ala):undecaprenyl-phosphate phospho-N-acetylmuramoyl-pentapeptide-transferase, EC 2.7.8.13
   Undecaprenylphosphate + UDPMurAc(oyl-L-Ala-D-gamma-Glu-L-Lys-D-Ala-D-Ala) <-> UMP + MurAc(oyl-L-Ala-D-gamma-Glu-L-Lys-D-Ala-D-Ala)-diphospho- undecaprenol  (cytosol)
   Genes: LBYS_RS12330
   KEGG R05629

3. UDP-N-acetylmuramoyl-L-alanyl-gamma-D-glutamyl-meso-2,6-diaminopimeloyl-D-alanyl-D-alanine:undecaprenyl-phosphate phospho-N-acetylmuramoyl-pentapeptide-transferase, EC 2.7.8.13
   Undecaprenylphosphate + UDP-N-acetylmuramoyl-L-alanyl-D-glutamyl-6-carboxy-L-lysyl-D-alanyl- D-alanine <-> UMP + Undecaprenyl-diphospho-N-acetylmuramoyl-L-alanyl-D-glutamyl-meso-2-6-diaminopimeloyl-D-alanyl-D-alanine  (cytosol)
   Genes: LBYS_RS12330
   KEGG R05630

4. UDP-N-acetyl-D-glucosamine:undecaprenyl-diphospho-N-acetylmuramoyl-L-alanyl-gamma-D-glutamyl-meso-2,6-diaminopimeloyl-D-alanyl-D-alanine 4-beta-N-acetylglucosaminlytransferase, EC 2.4.1.227
   UDP-N-acetylglucosamine + Undecaprenyl-diphospho-N-acetylmuramoyl-L-alanyl-D-glutamyl-meso-2-6-diaminopimeloyl-D-alanyl-D-alanine <-> UDP + Undecaprenyl-diphospho-N-acetylmuramoyl--N-acetylglucosamine-L-ala-D-glu-meso-2-6-diaminopimeloyl-D-ala-D-ala  (cytosol)
   Genes: LBYS_RS10115
   KEGG R05032

5. UDP-N-acetyl-D-glucosamine:N-acetyl-alpha-D-muramyl(oyl-L-Ala-gamma-D-Glu-L-Lys-D-Ala-D-Ala)-diphosphoundecaprenol 4-beta-N-acetylglucosaminlytransferase, EC 2.4.1.227
   UDP-N-acetylglucosamine + MurAc(oyl-L-Ala-D-gamma-Glu-L-Lys-D-Ala-D-Ala)-diphospho- undecaprenol <-> UDP + Undecaprenyl-diphospho-N-acetylmuramoyl-(N-acetylglucosamine)-L-alanyl-gamma-D-glutamyl-L-lysyl-D-alanyl-D-alanine  (cytosol)
   Genes: LBYS_RS10115
   KEGG R05662

Genes: LBYS_RS10115, LBYS_RS12330, LBYS_RS00315